A KEGG organism pathway
Organism: Chryseobacterium carnipullorum (Prokaryotes > Bacteria > Bacteroidota > Chryseobacterium)
Derived from the reference map by orthology, which does not show that the pathway is active here.

Reaction sequence 1
Step 1: Pyruvate => (S)-2-Acetolactate. (S)-2-Acetolactate + CO2 <=> 2 Pyruvate (R00226, EC 2.2.1.6). Catalysed by acetolactate synthase I/II/III large subunit: ilvB (EG346_23765); acetolactate synthase I/III small subunit: EG346_23760.
Step 2: (S)-2-Acetolactate <=> 3-Hydroxy-3-methyl-2-oxobutanoic acid (R05071, EC 1.1.1.86). Catalysed by ketol-acid reductoisomerase: ilvC (EG346_23755).
Step 3: 3-Hydroxy-3-methyl-2-oxobutanoic acid => (R)-2,3-Dihydroxy-3-methylbutanoate. (R)-2,3-Dihydroxy-3-methylbutanoate + NADP+ <=> 3-Hydroxy-3-methyl-2-oxobutanoic acid + NADPH + H+ (R04440, EC 1.1.1.86). Catalysed by ketol-acid reductoisomerase: ilvC.
- Alternative to steps 2-3: (S)-2-Acetolactate => (R)-2,3-Dihydroxy-3-methylbutanoate. (R)-2,3-Dihydroxy-3-methylbutanoate + NADP+ <=> (S)-2-Acetolactate + NADPH + H+ (R04439, EC 1.1.1.86). Catalysed by ketol-acid reductoisomerase: ilvC.
Step 4: (R)-2,3-Dihydroxy-3-methylbutanoate => 3-Methyl-2-oxobutanoic acid. (R)-2,3-Dihydroxy-3-methylbutanoate <=> 3-Methyl-2-oxobutanoic acid + H2O (R04441, EC 4.2.1.9). Catalysed by dihydroxy-acid dehydratase: ilvD (EG346_23770).
Step 5: 3-Methyl-2-oxobutanoic acid <=> L-Valine. L-Valine + 2-Oxoglutarate <=> 3-Methyl-2-oxobutanoic acid + L-Glutamate (R01214, EC 2.6.1.42). Catalysed by branched-chain amino acid aminotransferase: EG346_20935, ilvE (EG346_23775).
Step 6: New starting compound: 2-Oxobutanoate => (S)-2-Aceto-2-hydroxybutanoate. Pyruvate + 2-Oxobutanoate <=> (S)-2-Aceto-2-hydroxybutanoate + CO2 (R08648, EC 2.2.1.6). Catalysed by acetolactate synthase I/II/III large subunit: ilvB; acetolactate synthase I/III small subunit: EG346_23760.
Step 7: (S)-2-Aceto-2-hydroxybutanoate <=> (R)-3-Hydroxy-3-methyl-2-oxopentanoate (R05069, EC 1.1.1.86). Catalysed by ketol-acid reductoisomerase: ilvC.
Step 8: (R)-3-Hydroxy-3-methyl-2-oxopentanoate => (R)-2,3-Dihydroxy-3-methylpentanoate. (R)-2,3-Dihydroxy-3-methylpentanoate + NADP+ <=> (R)-3-Hydroxy-3-methyl-2-oxopentanoate + NADPH + H+ (R05068, EC 1.1.1.86). Catalysed by ketol-acid reductoisomerase: ilvC.
Step 9: (R)-2,3-Dihydroxy-3-methylpentanoate => (S)-3-Methyl-2-oxopentanoic acid. (R)-2,3-Dihydroxy-3-methylpentanoate <=> (S)-3-Methyl-2-oxopentanoic acid + H2O (R05070, EC 4.2.1.9). Catalysed by dihydroxy-acid dehydratase: ilvD.
Step 10: (S)-3-Methyl-2-oxopentanoic acid <=> L-Isoleucine. L-Isoleucine + 2-Oxoglutarate <=> (S)-3-Methyl-2-oxopentanoic acid + L-Glutamate (R02199, EC 2.6.1.42). Catalysed by branched-chain amino acid aminotransferase: EG346_20935, ilvE.

Reaction sequence 2
Step 1: Oxaloacetate + Acetyl-CoA => Citrate. Citrate + CoA <=> Acetyl-CoA + H2O + Oxaloacetate (R00351, EC 2.3.3.1). Catalysed by citrate synthase: EG346_03715.
Step 2: Citrate => Isocitrate. Citrate <=> cis-Aconitate + H2O (R01325, EC 4.2.1.3). Catalysed by aconitate hydratase: EG346_07990; aconitate hydratase 2 / 2-methylisocitrate dehydratase: EG346_07995. Then: Isocitrate <=> cis-Aconitate + H2O (R01900, EC 4.2.1.3). Catalysed by aconitate hydratase: EG346_07990; aconitate hydratase 2 / 2-methylisocitrate dehydratase: EG346_07995. Alternatively: Citrate <=> Isocitrate (R01324, EC 4.2.1.3). Catalysed by aconitate hydratase: EG346_07990; aconitate hydratase 2 / 2-methylisocitrate dehydratase: EG346_07995.
Step 3: Isocitrate => 2-Oxoglutarate. Isocitrate + NADP+ <=> Oxalosuccinate + NADPH + H+ (R01899, EC 1.1.1.42). Catalysed by isocitrate dehydrogenase: EG346_16470. Then: Oxalosuccinate <=> 2-Oxoglutarate + CO2 (R00268, EC 1.1.1.42). Catalysed by isocitrate dehydrogenase: EG346_16470. Alternatively: Isocitrate + NADP+ <=> 2-Oxoglutarate + CO2 + NADPH + H+ (R00267, EC 1.1.1.42). Catalysed by isocitrate dehydrogenase: EG346_16470.

Reaction sequence 3
Step 1: 3-Methyl-2-oxobutanoic acid + Acetyl-CoA => alpha-Isopropylmalate. alpha-Isopropylmalate + CoA <=> Acetyl-CoA + 3-Methyl-2-oxobutanoic acid + H2O (R01213, EC 2.3.3.13). Catalysed by 2-isopropylmalate synthase: EG346_19570.
Step 2: alpha-Isopropylmalate => (2R,3S)-3-Isopropylmalate. alpha-Isopropylmalate <=> 2-Isopropylmaleate + H2O (R03968, EC 4.2.1.33). Catalysed by 3-isopropylmalate/(R)-2-methylmalate dehydratase large subunit: leuC (EG346_19565); 3-isopropylmalate/(R)-2-methylmalate dehydratase small subunit: leuD (EG346_19560). Then: (2R,3S)-3-Isopropylmalate <=> 2-Isopropylmaleate + H2O (R04001, EC 4.2.1.33). Catalysed by 3-isopropylmalate/(R)-2-methylmalate dehydratase large subunit: leuC; 3-isopropylmalate/(R)-2-methylmalate dehydratase small subunit: leuD.
Step 3: (2R,3S)-3-Isopropylmalate => 4-Methyl-2-oxopentanoate. (2R,3S)-3-Isopropylmalate + NAD+ <=> (2S)-2-Isopropyl-3-oxosuccinate + NADH + H+ (R04426, EC 1.1.1.85). Catalysed by 3-isopropylmalate dehydrogenase: leuB (EG346_19555). Then: 4-Methyl-2-oxopentanoate + CO2 <=> (2S)-2-Isopropyl-3-oxosuccinate (R01652). Non-enzymatic.

Reaction sequence 4 (genes listed for only part of it)
Step 1: L-Glutamate => N-Acetyl-L-glutamate. Reaction R00259. No gene is listed for this step.
Step 2: N-Acetyl-L-glutamate => N-Acetyl-L-glutamate 5-phosphate. ATP + N-Acetyl-L-glutamate <=> ADP + N-Acetyl-L-glutamate 5-phosphate (R02649, EC 2.7.2.8). Catalysed by acetylglutamate kinase: argB (EG346_22175).
Step 3: N-Acetyl-L-glutamate 5-phosphate => N-Acetyl-L-glutamate 5-semialdehyde. N-Acetyl-L-glutamate 5-semialdehyde + Orthophosphate + NADP+ <=> N-Acetyl-L-glutamate 5-phosphate + NADPH + H+ (R03443, EC 1.2.1.38). Catalysed by N-acetyl-gamma-glutamyl-phosphate reductase: EG346_22190.
Step 4: N-Acetyl-L-glutamate 5-semialdehyde => N-Acetylornithine. N-Acetylornithine + 2-Oxoglutarate <=> N-Acetyl-L-glutamate 5-semialdehyde + L-Glutamate (R02283, EC 2.6.1.11). Catalysed by acetylornithine/N-succinyldiaminopimelate aminotransferase: EG346_11340, EG346_22185.
Step 5: N-Acetylornithine => L-Ornithine. N-Acetylornithine + H2O <=> Acetate + L-Ornithine (R00669, EC 3.5.1.16). Catalysed by acetylornithine deacetylase: EG346_22170.

Reaction sequence 5 (genes listed for only part of it)
Step 1: Pyruvate => (R)-2-Methylmalate. Reaction R07399. No gene is listed for this step.
Step 2: (R)-2-Methylmalate => 2-Methylmaleate. (R)-2-Methylmalate <=> 2-Methylmaleate + H2O (R03896, EC 4.2.1.35). Catalysed by 3-isopropylmalate/(R)-2-methylmalate dehydratase large subunit: leuC; 3-isopropylmalate/(R)-2-methylmalate dehydratase small subunit: leuD.
Step 3: 2-Methylmaleate => D-erythro-3-Methylmalate. 2-Methylmaleate + H2O <=> D-erythro-3-Methylmalate (R03898, EC 4.2.1.35). Catalysed by 3-isopropylmalate/(R)-2-methylmalate dehydratase large subunit: leuC; 3-isopropylmalate/(R)-2-methylmalate dehydratase small subunit: leuD.
Step 4: D-erythro-3-Methylmalate => 2-Oxobutanoate. 2-Oxobutanoate + CO2 + NADH + H+ <=> D-erythro-3-Methylmalate + NAD+ (R00994, EC 1.1.1.85). Catalysed by 3-isopropylmalate dehydrogenase: leuB.

Further reactions
- L-Aspartate => 4-Phospho-L-aspartate. ATP + L-Aspartate <=> ADP + 4-Phospho-L-aspartate (R00480, EC 2.7.2.4). Catalysed by aspartate kinase: EG346_13265.
- 4-Phospho-L-aspartate => L-Aspartate 4-semialdehyde. L-Aspartate 4-semialdehyde + Orthophosphate + NADP+ <=> 4-Phospho-L-aspartate + NADPH + H+ (R02291, EC 1.2.1.11). Catalysed by aspartate-semialdehyde dehydrogenase: EG346_04775.
- Links 2-Oxoglutarate + L-Phenylalanine and L-Glutamate + Phenylpyruvate. L-Phenylalanine + 2-Oxoglutarate <=> Phenylpyruvate + L-Glutamate (R00694, EC 2.6.1.1). Catalysed by aspartate aminotransferase: EG346_10925, EG346_18570, EG346_20830.
- Links 2-Oxoglutarate + L-Tyrosine and L-Glutamate + 3-(4-Hydroxyphenyl)pyruvate. L-Tyrosine + 2-Oxoglutarate <=> 3-(4-Hydroxyphenyl)pyruvate + L-Glutamate (R00734, EC 2.6.1.1). Catalysed by aspartate aminotransferase: EG346_10925, EG346_18570, EG346_20830.
- 2-Oxoglutarate => Succinyl-CoA. 2-Oxoglutarate + CoA + NAD+ <=> Succinyl-CoA + CO2 + NADH + H+ (R08549, EC 1.2.1.105). Catalysed by 2-oxoglutarate dehydrogenase E1 component: EG346_18090; dihydrolipoyl dehydrogenase: lpdA (EG346_14695), lpdA (EG346_17820), lpdA (EG346_22415); 2-oxoglutarate dehydrogenase E2 component (dihydrolipoamide succinyltransferase): odhB (EG346_18095), EG346_18175.
- 2-Oxoadipate => Glutaryl-CoA. 2-Oxoadipate + CoA + NAD+ <=> Glutaryl-CoA + CO2 + NADH + H+ (R01933, EC 1.2.1.-). Catalysed by dihydrolipoyl dehydrogenase: lpdA; 2-oxoglutarate dehydrogenase E2 component (dihydrolipoamide succinyltransferase): odhB, EG346_18175.
- Pyruvate => Acetyl-CoA. Pyruvate + CoA + NAD+ <=> Acetyl-CoA + CO2 + NADH + H+ (R00209, EC 1.2.1.104). Catalysed by pyruvate dehydrogenase E1 component subunit alpha: pdhA (EG346_20490); pyruvate dehydrogenase E1 component subunit beta: EG346_11320; dihydrolipoyl dehydrogenase: lpdA; pyruvate dehydrogenase E2 component (dihydrolipoyllysine-residue acetyltransferase): EG346_20485.
- (S)-2-Acetolactate => (R)-Acetoin. (S)-2-Acetolactate <=> (R)-Acetoin + CO2 (R02948, EC 4.1.1.5). Catalysed by acetolactate decarboxylase: budA (EG346_21080).
- 3-Methyl-2-oxobutanoic acid => 2-Methylpropanoyl-CoA. 3-Methyl-2-oxobutanoic acid + CoA + NAD+ <=> 2-Methylpropanoyl-CoA + CO2 + NADH + H+ (R01210, EC 1.2.1.25). Catalysed by dihydrolipoyl dehydrogenase: lpdA; 2-oxoisovalerate dehydrogenase E1 component: EG346_23540.
- 2-Oxobutanoate <=> (S)-2-Aminobutanoate. (S)-2-Aminobutanoate + 2-Oxoglutarate <=> 2-Oxobutanoate + L-Glutamate (R10991, EC 2.6.1.42). Catalysed by branched-chain amino acid aminotransferase: EG346_20935, ilvE.
- (S)-3-Methyl-2-oxopentanoic acid => (S)-2-Methylbutanoyl-CoA. (S)-3-Methyl-2-oxopentanoic acid + CoA + NAD+ <=> (S)-2-Methylbutanoyl-CoA + CO2 + NADH + H+ (R03171, EC 1.2.1.25). Catalysed by dihydrolipoyl dehydrogenase: lpdA; 2-oxoisovalerate dehydrogenase E1 component: EG346_23540.
- Oxaloacetate <=> L-Aspartate. L-Aspartate + 2-Oxoglutarate <=> Oxaloacetate + L-Glutamate (R00355, EC 2.6.1.1). Catalysed by aspartate aminotransferase: EG346_10925, EG346_18570, EG346_20830.
- alpha-Isopropylmalate => (2R,3S)-3-Isopropylmalate. (2R,3S)-3-Isopropylmalate <=> alpha-Isopropylmalate (R10170, EC 4.2.1.33). Catalysed by 3-isopropylmalate/(R)-2-methylmalate dehydratase large subunit: leuC; 3-isopropylmalate/(R)-2-methylmalate dehydratase small subunit: leuD.
- (2R,3S)-3-Isopropylmalate => 4-Methyl-2-oxopentanoate. (2R,3S)-3-Isopropylmalate + NAD+ <=> 4-Methyl-2-oxopentanoate + CO2 + NADH + H+ (R10052, EC 1.1.1.85). Catalysed by 3-isopropylmalate dehydrogenase: leuB.
- 4-Methyl-2-oxopentanoate <=> L-Leucine. L-Leucine + 2-Oxoglutarate <=> 4-Methyl-2-oxopentanoate + L-Glutamate (R01090, EC 2.6.1.42). Catalysed by branched-chain amino acid aminotransferase: EG346_20935, ilvE.
- 4-Methyl-2-oxopentanoate => 3-Methylbutanoyl-CoA. 4-Methyl-2-oxopentanoate + CoA + NAD+ <=> 3-Methylbutanoyl-CoA + CO2 + NADH + H+ (R01651, EC 1.2.1.25). Catalysed by dihydrolipoyl dehydrogenase: lpdA; 2-oxoisovalerate dehydrogenase E1 component: EG346_23540.
- 2-(2'-Methylthio)ethylmalic acid <=> 3-(2'-Methylthio)ethylmalic acid (R08620, EC 4.2.1.170). Catalysed by 3-isopropylmalate/(R)-2-methylmalate dehydratase large subunit: leuC.
- Links 2-Oxo-5-methylthiopentanoic acid and Homomethionine. 2-Oxo-5-methylthiopentanoic acid + L-Amino acid <=> Homomethionine + 2-Oxo acid (R08622, EC 2.6.1.-). Catalysed by branched-chain amino acid aminotransferase: EG346_20935, ilvE.
- 2-(3'-Methylthio)propylmalic acid <=> 3-(3'-Methylthio)propylmalic acid (R08624, EC 4.2.1.170). Catalysed by 3-isopropylmalate/(R)-2-methylmalate dehydratase large subunit: leuC.
- Links 2-Oxo-6-methylthiohexanoic acid and Dihomomethionine. 2-Oxo-6-methylthiohexanoic acid + L-Amino acid <=> Dihomomethionine + 2-Oxo acid (R08626, EC 2.6.1.-). Catalysed by branched-chain amino acid aminotransferase: EG346_20935, ilvE.
- 2-(4'-Methylthio)butylmalic acid <=> 3-(4'-Methylthio)butylmalic acid (R08628, EC 4.2.1.170). Catalysed by 3-isopropylmalate/(R)-2-methylmalate dehydratase large subunit: leuC.
- 2-(5'-Methylthio)pentylmalic acid <=> 3-(5'-Methylthio)pentylmalic acid (R08634, EC 4.2.1.170). Catalysed by 3-isopropylmalate/(R)-2-methylmalate dehydratase large subunit: leuC.
- 2-(6'-Methylthio)hexylmalic acid <=> 3-(6'-Methylthio)hexylmalic acid (R08641, EC 4.2.1.170). Catalysed by 3-isopropylmalate/(R)-2-methylmalate dehydratase large subunit: leuC.
- 2-(7'-Methylthio)heptylmalic acid <=> 3-(7'-Methylthio)heptylmalic acid (R08645, EC 4.2.1.170). Catalysed by 3-isopropylmalate/(R)-2-methylmalate dehydratase large subunit: leuC.

This pathway is 2-Oxocarboxylic acid metabolism - Chryseobacterium carnipullorum.
KEGG pathway ccau01210
Class: Pathway map

Modules complete in this genome
- Valine/isoleucine biosynthesis, pyruvate => valine / 2-oxobutanoate => isoleucine (M00019)
- Citrate cycle, first carbon oxidation, oxaloacetate => 2-oxoglutarate (M00010)
- Citrate cycle, second carbon oxidation, 2-oxoglutarate => oxaloacetate (M00011)
- Leucine biosynthesis, 2-oxoisovalerate => 2-oxoisocaproate (M00432)
- Pyruvate oxidation, pyruvate => acetyl-CoA (M00307)
